One subsystem of GCA_014131695.1 (dienerlab/2026_strain_course), a genome-scale metabolic model of an organism or community that the file does not name: 4 reactions and 1 gene.

1. 1,2-Ethanediol:NAD+ oxidoreductase, EC 1.1.1.77
   NAD + 1,2-Ethanediol ⇌ H+ + NADH + Glycolaldehyde  (cytosol)
   Genes: CP036346_1_1052
   KEGG R01781; MetaNetX MNXR107167

2. Propane-1,2-diol:NAD+ oxidoreductase, EC 1.1.1.77
   NAD + 1,2-Propanediol ⇌ H+ + NADH + L-Lactaldehyde  (cytosol)
   Genes: CP036346_1_1052
   KEGG R02257; MetaNetX MNXR107413

3. (S)-Propane-1,2-diol:NAD+ oxidoreductase, EC 1.1.1.77
   NAD + (2S)-propane-1,2-diol ⇌ H+ + NADH + L-Lactaldehyde  (cytosol)
   Genes: CP036346_1_1052

4. (R)-Propane-1,2-diol:NAD+ oxidoreductase, EC 1.1.1.77
   NAD + (R)-1,2-Propanediol ⇌ H+ + NADH + D-Lactaldehyde  (cytosol)
   Genes: CP036346_1_1052
   KEGG R03080; MetaNetX MNXR95713

Subsystem: L-lactaldehyde degradation (anaerobic)